O-glycan degradation in Helicobacter pylori SNT49
Subsystem of AGORA2 Helicobacter pylori SNT49, a genome-scale metabolic model of Helicobacter pylori SNT49, version 2.01. It holds 4 reactions and 1 gene.
Reactions are grouped by the subsystem they have in other AGORA2 strains.

1. GD1b synthase (GD1BS)
   CMP-N-acetyl-beta-neuraminate(2-) + ganglioside GM1 ⇌ CMP + GD1b + H+  (cytoplasm)
   Genes: HPSNT_RS04640

2. GD2 synthase (GD2S)
   N-Acetyl-D-galactosaminyl-1,4-beta-N-acetylneuraminyl-2,3-alpha-D- galactosyl-1,4-beta-D-glucosylceramide + CMP-N-acetyl-beta-neuraminate(2-) ⇌ CMP + GD2 + H+  (cytoplasm)
   Genes: HPSNT_RS04640

3. GQ1 synthase (GQ1S)
   CMP-N-acetyl-beta-neuraminate(2-) + GT1a ⇌ CMP + GQ1 + H+  (cytoplasm)
   Genes: HPSNT_RS04640

4. GT1b synthase (GT1BS)
   CMP-N-acetyl-beta-neuraminate(2-) + N-acetylneuraminosyl-D-galactosyl-N-acetyl-D-galactosaminyl-(N-acetylneuraminosyl)-D-galactosyl-D-glucosylceramide dianion ⇌ CMP + GT1b + H+  (cytoplasm)
   Genes: HPSNT_RS04640